AGORA2 Lachnoclostridium nov ERR2230076: Glycerophospholipid metabolism (part 2 of 2)
Organism: Lachnoclostridium nov ERR2230076
164 reactions and 18 genes.
Reactions are grouped by the subsystem they have in other AGORA2 strains.

reaction | equation | compartment | EC | gene rule | PMID
anteisopentadecanoyl-phosphatidylserine decarboxylase | H+ + Phosphatidylserine (12-methyl-tetradecanoyl, anteiso-C15) → CO2 + Phosphatidylethanolamine (12-methyl-tetradecanoyl, anteiso-C15) | cytoplasm | 4.1.1.65 | ERR2230076.contigs.RAST.CDS.1446 | -
anteisoheptadecanoyl-glycerol-3-phosphate O-acyltransferase | fa12coa,Anteiso-C17:0 CoA Anteisoheptadecanoyl-CoA + Glycerol 3-phosphate → 1-anteisoheptadecanoyl-sn-glycerol 3-phosphate (14-methyl-hexadecanoyl, anteiso-C17) + CoA | cytoplasm | 2.3.1.15 | ERR2230076.contigs.RAST.CDS.3249 and ERR2230076.contigs.RAST.CDS.3221 | -
anteisoheptadecanoyl-1-acylglycerol-3-phosphate O-acyltransferase | 1-anteisoheptadecanoyl-sn-glycerol 3-phosphate (14-methyl-hexadecanoyl, anteiso-C17) + fa12coa,Anteiso-C17:0 CoA Anteisoheptadecanoyl-CoA → CoA + 1,2-dianteisoheptadecanoyl-sn-glycerol 3-phosphate (14-methyl-hexadecanoyl, anteiso-C17) | cytoplasm | 2.3.1.51 | ERR2230076.contigs.RAST.CDS.2775 or ERR2230076.contigs.RAST.CDS.1971 | -
anteisoheptadecanoyl-phosphatidate cytidylyltransferase | CTP + H+ + 1,2-dianteisoheptadecanoyl-sn-glycerol 3-phosphate (14-methyl-hexadecanoyl, anteiso-C17) → CDP-1,2-dianteisoheptadecanoylglycerol (14-methyl-hexadecanoyl, anteiso-C17) + Diphosphate | cytoplasm | 2.7.7.41 | ERR2230076.contigs.RAST.CDS.325 | -
anteisoheptadecanoyl-CDPdiacylglycerolsn-glycerol-3-phosphate 3-phosphatidyltransferase | CDP-1,2-dianteisoheptadecanoylglycerol (14-methyl-hexadecanoyl, anteiso-C17) + Glycerol 3-phosphate → CMP + H+ + Phosphatidylglycerophosphate (14-methyl-hexadecanoyl, anteiso-C17) | cytoplasm | 2.7.8.5 | ERR2230076.contigs.RAST.CDS.2916 | -
anteisoheptadecanoyl-Phosphatidylglycerophosphate phosphohydrolase | H2O + Phosphatidylglycerophosphate (14-methyl-hexadecanoyl, anteiso-C17) → Phosphatidylglycerol (14-methyl-hexadecanoyl, anteiso-C17) + phosphate | cytoplasm | 3.1.3.27 | ERR2230076.contigs.RAST.CDS.2510 | -
anteisoheptadecanoyl-CDPdiacylglycerol-serine O-phosphatidyltransferase | CDP-1,2-dianteisoheptadecanoylglycerol (14-methyl-hexadecanoyl, anteiso-C17) + L-serine → CMP + H+ + Phosphatidylserine (14-methyl-hexadecanoyl, anteiso-C17) | cytoplasm | 2.7.8.8 | ERR2230076.contigs.RAST.CDS.504 | -
anteisoheptadecanoyl-phosphatidylserine decarboxylase | H+ + Phosphatidylserine (14-methyl-hexadecanoyl, anteiso-C17) → CO2 + Phosphatidylethanolamine (14-methyl-hexadecanoyl, anteiso-C17) | cytoplasm | 4.1.1.65 | ERR2230076.contigs.RAST.CDS.1446 | -
isotetradecanoyl-glycerol-3-phosphate O-acyltransferase | Glycerol 3-phosphate + H+ + fa1coa,Iso-C14:0 CoA Isotetradecanoyl-CoA → 1-isotetradecanoyl-sn-glycerol 3-phosphate (12-methyl-tridecanoyl, iso-C14) + CoA | cytoplasm | 2.3.1.15 | ERR2230076.contigs.RAST.CDS.3249 and ERR2230076.contigs.RAST.CDS.3221 | -
isotetradecanoyl-1-acylglycerol-3-phosphate O-acyltransferase | 1-isotetradecanoyl-sn-glycerol 3-phosphate (12-methyl-tridecanoyl, iso-C14) + fa1coa,Iso-C14:0 CoA Isotetradecanoyl-CoA → CoA + H+ + 1,2-diisotetradecanoyl-sn-glycerol 3-phosphate (12-methyl-tridecanoyl, iso-C14) | cytoplasm | 2.3.1.51 | ERR2230076.contigs.RAST.CDS.2775 or ERR2230076.contigs.RAST.CDS.1971 | -
isotetradecanoyl-phosphatidate cytidylyltransferase | CTP + H+ + 1,2-diisotetradecanoyl-sn-glycerol 3-phosphate (12-methyl-tridecanoyl, iso-C14) → CDP-1,2-diisotetradecanoylglycerol (12-methyl-tridecanoyl, iso-C14) + Diphosphate | cytoplasm | 2.7.7.41 | ERR2230076.contigs.RAST.CDS.325 | -
isotetradecanoyl-CDPdiacylglycerolsn-glycerol-3-phosphate 3-phosphatidyltransferase | CDP-1,2-diisotetradecanoylglycerol (12-methyl-tridecanoyl, iso-C14) + Glycerol 3-phosphate → CMP + H+ + Phosphatidylglycerophosphate (12-methyltridecanoyl, iso-C14) | cytoplasm | 2.7.8.5 | ERR2230076.contigs.RAST.CDS.2916 | -
isotetradecanoyl-Phosphatidylglycerophosphate phosphohydrolase | H2O + Phosphatidylglycerophosphate (12-methyltridecanoyl, iso-C14) → Phosphatidylglycerol (12-methyltridecanoyl, iso-C14) + phosphate | cytoplasm | 3.1.3.27 | ERR2230076.contigs.RAST.CDS.2510 | -
isotetradecanoyl-CDPdiacylglycerol-serine O-phosphatidyltransferase | CDP-1,2-diisotetradecanoylglycerol (12-methyl-tridecanoyl, iso-C14) + L-serine → CMP + H+ + Phosphatidylserine (12-methyl-tridecanoyl, iso-C14) | cytoplasm | 2.7.8.8 | ERR2230076.contigs.RAST.CDS.504 | -
isotetradecanoyl-phosphatidylserine decarboxylase | H+ + Phosphatidylserine (12-methyl-tridecanoyl, iso-C14) → CO2 + Phosphatidylethanolamine (12-methyl-tridecanoyl, iso-C14) | cytoplasm | 4.1.1.65 | ERR2230076.contigs.RAST.CDS.1446 | -
isopentadecanoyl-glycerol-3-phosphate O-acyltransferase | Glycerol 3-phosphate + H+ + fa3coa,Iso-C15:0 CoA Isopentadecanoyl-CoA → 1-isopentadecanoyl-sn-glycerol 3-phosphate (13-methyl-tetradecanoyl, iso-C15) + CoA | cytoplasm | 2.3.1.15 | ERR2230076.contigs.RAST.CDS.3249 and ERR2230076.contigs.RAST.CDS.3221 | -
isopentadecanoyl-1-acylglycerol-3-phosphate O-acyltransferase | 1-isopentadecanoyl-sn-glycerol 3-phosphate (13-methyl-tetradecanoyl, iso-C15) + fa3coa,Iso-C15:0 CoA Isopentadecanoyl-CoA → CoA + H+ + 1,2-diisopentadecanoyl-sn-glycerol 3-phosphate (13-methyl-tetradecanoyl, iso-C15) | cytoplasm | 2.3.1.51 | ERR2230076.contigs.RAST.CDS.1971 or ERR2230076.contigs.RAST.CDS.2775 | -
isopentadecanoyl-phosphatidate cytidylyltransferase | CTP + H+ + 1,2-diisopentadecanoyl-sn-glycerol 3-phosphate (13-methyl-tetradecanoyl, iso-C15) → CDP-1,2-diisopentadecanoylglycerol (13-methyl-tetradecanoyl, iso-C15) + Diphosphate | cytoplasm | 2.7.7.41 | ERR2230076.contigs.RAST.CDS.325 | -
isopentadecanoyl-CDPdiacylglycerolsn-glycerol-3-phosphate 3-phosphatidyltransferase | CDP-1,2-diisopentadecanoylglycerol (13-methyl-tetradecanoyl, iso-C15) + Glycerol 3-phosphate → CMP + H+ + Phosphatidylglycerophosphate (13-methyltetradecanoyl, iso-C15) | cytoplasm | 2.7.8.5 | ERR2230076.contigs.RAST.CDS.2916 | -
isopentadecanoyl-Phosphatidylglycerophosphate phosphohydrolase | H2O + Phosphatidylglycerophosphate (13-methyltetradecanoyl, iso-C15) → Phosphatidylglycerol (13-methyltetradecanoyl, iso-C15) + phosphate | cytoplasm | 3.1.3.27 | ERR2230076.contigs.RAST.CDS.2510 | -
isopentadecanoyl-CDPdiacylglycerol-serine O-phosphatidyltransferase | CDP-1,2-diisopentadecanoylglycerol (13-methyl-tetradecanoyl, iso-C15) + L-serine → CMP + H+ + Phosphatidylserine (13-methyl-tetradecanoyl, iso-C15) | cytoplasm | 2.7.8.8 | ERR2230076.contigs.RAST.CDS.504 | -
isopentadecanoyl-phosphatidylserine decarboxylase | H+ + Phosphatidylserine (13-methyl-tetradecanoyl, iso-C15) → CO2 + Phosphatidylethanolamine (13-methyl-tetradecanoyl, iso-C15) | cytoplasm | 4.1.1.65 | ERR2230076.contigs.RAST.CDS.1446 | -
isohexadecanoyl-glycerol-3-phosphate O-acyltransferase | Glycerol 3-phosphate + H+ + fa6coa,Iso-C16:0 CoA Isohexadecanoyl-CoA → 1-isohexadecanoyl-sn-glycerol 3-phosphate (14-methyl-pentadecanoyl, iso-C16) + CoA | cytoplasm | 2.3.1.15 | ERR2230076.contigs.RAST.CDS.3221 and ERR2230076.contigs.RAST.CDS.3249 | -
isohexadecanoyl-1-acylglycerol-3-phosphate O-acyltransferase | 1-isohexadecanoyl-sn-glycerol 3-phosphate (14-methyl-pentadecanoyl, iso-C16) + fa6coa,Iso-C16:0 CoA Isohexadecanoyl-CoA → CoA + H+ + 1,2-diisohexadecanoyl-sn-glycerol 3-phosphate (14-methyl-pentadecanoyl, iso-C16) | cytoplasm | 2.3.1.51 | ERR2230076.contigs.RAST.CDS.2775 or ERR2230076.contigs.RAST.CDS.1971 | -
isohexadecanoyl-phosphatidate cytidylyltransferase | CTP + H+ + 1,2-diisohexadecanoyl-sn-glycerol 3-phosphate (14-methyl-pentadecanoyl, iso-C16) → CDP-1,2-diisohexadecanoylglycerol (14-methyl-pentadecanoyl, iso-C16) + Diphosphate | cytoplasm | 2.7.7.41 | ERR2230076.contigs.RAST.CDS.325 | -
isohexadecanoyl-CDPdiacylglycerolsn-glycerol-3-phosphate 3-phosphatidyltransferase | CDP-1,2-diisohexadecanoylglycerol (14-methyl-pentadecanoyl, iso-C16) + Glycerol 3-phosphate → CMP + H+ + Phosphatidylglycerophosphate (14-methylpentadecanoyl, iso-C16) | cytoplasm | 2.7.8.5 | ERR2230076.contigs.RAST.CDS.2916 | -
isohexadecanoyl-Phosphatidylglycerophosphate phosphohydrolase | H2O + Phosphatidylglycerophosphate (14-methylpentadecanoyl, iso-C16) → Phosphatidylglycerol (14-methylpentadecanoyl, iso-C16) + phosphate | cytoplasm | 3.1.3.27 | ERR2230076.contigs.RAST.CDS.2510 | -
isohexadecanoyl-CDPdiacylglycerol-serine O-phosphatidyltransferase | CDP-1,2-diisohexadecanoylglycerol (14-methyl-pentadecanoyl, iso-C16) + L-serine → CMP + H+ + Phosphatidylserine (14-methyl-pentadecanoyl, iso-C16) | cytoplasm | 2.7.8.8 | ERR2230076.contigs.RAST.CDS.504 | -
isohexadecanoyl-phosphatidylserine decarboxylase | H+ + Phosphatidylserine (14-methyl-pentadecanoyl, iso-C16) → CO2 + Phosphatidylethanolamine (14-methyl-pentadecanoyl, iso-C16) | cytoplasm | 4.1.1.65 | ERR2230076.contigs.RAST.CDS.1446 | -
isoheptadecanoyl-glycerol-3-phosphate O-acyltransferase | Glycerol 3-phosphate + fa11coa, Iso-C17:0 CoA Isoheptadecanoyl-CoA → 1-isoheptadecanoyl-sn-glycerol 3-phosphate (15-methyl-hexadecanoyl, iso-C17) + CoA | cytoplasm | 2.3.1.15 | ERR2230076.contigs.RAST.CDS.3221 and ERR2230076.contigs.RAST.CDS.3249 | -
isoheptadecanoyl-1-acylglycerol-3-phosphate O-acyltransferase | 1-isoheptadecanoyl-sn-glycerol 3-phosphate (15-methyl-hexadecanoyl, iso-C17) + fa11coa, Iso-C17:0 CoA Isoheptadecanoyl-CoA → CoA + 1,2-diisoheptadecanoyl-sn-glycerol 3-phosphate (15-methyl-hexadecanoyl, iso-C17) | cytoplasm | 2.3.1.51 | ERR2230076.contigs.RAST.CDS.2775 or ERR2230076.contigs.RAST.CDS.1971 | -
isoheptadecanoyl-phosphatidate cytidylyltransferase | CTP + H+ + 1,2-diisoheptadecanoyl-sn-glycerol 3-phosphate (15-methyl-hexadecanoyl, iso-C17) → CDP-1,2-diisoheptadecanoylglycerol (15-methyl-hexadecanoyl, iso-C17) + Diphosphate | cytoplasm | 2.7.7.41 | ERR2230076.contigs.RAST.CDS.325 | -
isoheptadecanoyl-CDPdiacylglycerolsn-glycerol-3-phosphate 3-phosphatidyltransferase | CDP-1,2-diisoheptadecanoylglycerol (15-methyl-hexadecanoyl, iso-C17) + Glycerol 3-phosphate → CMP + H+ + Phosphatidylglycerophosphate (15-methyl-hexadecanoyl, iso-C17) | cytoplasm | 2.7.8.5 | ERR2230076.contigs.RAST.CDS.2916 | -
isoheptadecanoyl-Phosphatidylglycerophosphate phosphohydrolase | H2O + Phosphatidylglycerophosphate (15-methyl-hexadecanoyl, iso-C17) → Phosphatidylglycerol (15-methyl-hexadecanoyl, iso-C17) + phosphate | cytoplasm | 3.1.3.27 | ERR2230076.contigs.RAST.CDS.2510 | -
isoheptadecanoyl-CDPdiacylglycerol-serine O-phosphatidyltransferase | CDP-1,2-diisoheptadecanoylglycerol (15-methyl-hexadecanoyl, iso-C17) + L-serine → CMP + H+ + Phosphatidylserine (15-methyl-hexadecanoyl, iso-C17) | cytoplasm | 2.7.8.8 | ERR2230076.contigs.RAST.CDS.504 | -
isoheptadecanoyl-phosphatidylserine decarboxylase | H+ + Phosphatidylserine (15-methyl-hexadecanoyl, iso-C17) → CO2 + Phosphatidylethanolamine (15-methyl-hexadecanoyl, iso-C17) | cytoplasm | 4.1.1.65 | ERR2230076.contigs.RAST.CDS.1446 | -
glycerol-3-phosphate cytidylyltransferase | CTP + Glycerol 3-phosphate + H+ → CDPglycerol + Diphosphate | cytoplasm | 2.7.7.39 | - | -
Glycerol-3-Phosphate Dehydrogenase (NAD) | Glycerol 3-phosphate + NAD+ ⇌ Dihydroxyacetone phosphate + H+ + NADH | cytoplasm | 1.1.1.94 | ERR2230076.contigs.RAST.CDS.3250 | -
glycerol-3-phosphate dehydrogenase (NADP) | Glycerol 3-phosphate + NADP+ → Dihydroxyacetone phosphate + H+ + NADPH | cytoplasm | 1.1.1.94 | ERR2230076.contigs.RAST.CDS.3250 | -
Phosphatidylserine syntase (n-C14:0) | CDP-1,2-ditetradecanoylglycerol + L-serine → CMP + H+ + phosphatidylserine (ditetradecanoyl, n-C14:0) | cytoplasm | 2.7.8.8 | ERR2230076.contigs.RAST.CDS.504 | -
Phosphatidylserine decarboxylase (n-C14:0) | H+ + phosphatidylserine (ditetradecanoyl, n-C14:0) → CO2 + phosphatidylethanolamine (ditetradecanoyl, n-C14:0) | cytoplasm | 4.1.1.65 | ERR2230076.contigs.RAST.CDS.1446 | -
Glycerophosphodiester Phosphodiesterase (Glycerophosphocholine) | sn-Glycero-3-phosphocholine + H2O → Choline + Glycerol 3-phosphate + H+ | cytoplasm | 3.1.4.2, 3.1.4.46 | ERR2230076.contigs.RAST.CDS.1544 or ERR2230076.contigs.RAST.CDS.2699 | -
Lysophospholipase L1 (2-acylglycerophosphoethanolamine, n-C12:0) | 1-Acyl-sn-glycero-3-phosphoethanolamine (n-C12:0) + H2O → laurate + sn-Glycero-3-phosphoethanolamine + H+ | cytoplasm | 3.1.1.5 | ERR2230076.contigs.RAST.CDS.1563 | -
Glycerophosphodiester phosphodiesterase (Glycerophosphoethanolamine) | sn-Glycero-3-phosphoethanolamine + H2O → Ethanolamine + Glycerol 3-phosphate + H+ | cytoplasm | 3.1.4.46 | ERR2230076.contigs.RAST.CDS.2699 or ERR2230076.contigs.RAST.CDS.1544 | -
Lysophospholipase L1 (2-acylglycerophosphoethanolamine, n-C14:0) | 1-Acyl-sn-glycero-3-phosphoethanolamine (n-C14:0) + H2O → sn-Glycero-3-phosphoethanolamine + H+ + tetradecanoate (n-C14:0) | cytoplasm | 3.1.1.5 | ERR2230076.contigs.RAST.CDS.1563 | -
Lysophospholipase L1 (2-acylglycerophosphoethanolamine, n-C14:1) | 1-Acyl-sn-glycero-3-phosphoethanolamine (n-C14:1) + H2O → sn-Glycero-3-phosphoethanolamine + H+ + tetradecenoate (n-C14:1) | cytoplasm | 3.1.1.5 | ERR2230076.contigs.RAST.CDS.1563 | -
Lysophospholipase L1 (2-acylglycerophosphoethanolamine, n-C16:0) | 1-Acyl-sn-glycero-3-phosphoethanolamine (n-C16:0) + H2O → sn-Glycero-3-phosphoethanolamine + H+ + Hexadecanoate (n-C16:0) | cytoplasm | 3.1.1.5 | ERR2230076.contigs.RAST.CDS.1563 | -
Lysophospholipase L1 (2-acylglycerophosphoethanolamine, n-C16:1) | 1-Acyl-sn-glycero-3-phosphoethanolamine (n-C16:1) + H2O → sn-Glycero-3-phosphoethanolamine + H+ + Hexadecenoate (n-C16:1) | cytoplasm | 3.1.1.5 | ERR2230076.contigs.RAST.CDS.1563 | -
Lysophospholipase L1 (2-acylglycerophosphoethanolamine, n-C18:0) | 1-Acyl-sn-glycero-3-phosphoethanolamine (n-C18:0) + H2O → sn-Glycero-3-phosphoethanolamine + H+ + octadecanoate (n-C18:0) | cytoplasm | 3.1.1.5 | ERR2230076.contigs.RAST.CDS.1563 | -
Lysophospholipase L1 (2-acylglycerophosphoethanolamine, n-C18:1) | 1-Acyl-sn-glycero-3-phosphoethanolamine (n-C18:1) + H2O → sn-Glycero-3-phosphoethanolamine + H+ + octadecenoate (n-C18:1) | cytoplasm | 3.1.1.5 | ERR2230076.contigs.RAST.CDS.1563 | -
Lysophospholipase L1 (2-acylglycerophosphoglycerol, n-C12:0) | 1-Acyl-sn-glycero-3-phosphoglycerol (n-C12:0) + H2O → laurate + Glycerophosphoglycerol + H+ | cytoplasm | 3.1.1.5 | ERR2230076.contigs.RAST.CDS.1563 | -
Glycerophosphodiester phosphodiesterase (Glycerophosphoglycerol) | Glycerophosphoglycerol + H2O → Glycerol 3-phosphate + Glycerol + H+ | cytoplasm | 3.1.4.46 | ERR2230076.contigs.RAST.CDS.2699 or ERR2230076.contigs.RAST.CDS.1544 | -
Lysophospholipase L1 (2-acylglycerophosphoglycerol, n-C14:0) | 1-Acyl-sn-glycero-3-phosphoglycerol (n-C14:0) + H2O → Glycerophosphoglycerol + H+ + tetradecanoate (n-C14:0) | cytoplasm | 3.1.1.5 | ERR2230076.contigs.RAST.CDS.1563 | -
Lysophospholipase L1 (2-acylglycerophosphoglycerol, n-C14:1) | 1-Acyl-sn-glycero-3-phosphoglycerol (n-C14:1) + H2O → Glycerophosphoglycerol + H+ + tetradecenoate (n-C14:1) | cytoplasm | 3.1.1.5 | ERR2230076.contigs.RAST.CDS.1563 | -
Lysophospholipase L1 (2-acylglycerophosphoglycerol, n-C16:0) | 1-Acyl-sn-glycero-3-phosphoglycerol (n-C16:0) + H2O → Glycerophosphoglycerol + H+ + Hexadecanoate (n-C16:0) | cytoplasm | 3.1.1.5 | ERR2230076.contigs.RAST.CDS.1563 | -
Lysophospholipase L1 (2-acylglycerophosphoglycerol, n-C16:1) | 1-Acyl-sn-glycero-3-phosphoglycerol (n-C16:1) + H2O → Glycerophosphoglycerol + H+ + Hexadecenoate (n-C16:1) | cytoplasm | 3.1.1.5 | ERR2230076.contigs.RAST.CDS.1563 | -
Lysophospholipase L1 (2-acylglycerophosphoglycerol, n-C18:0) | 1-Acyl-sn-glycero-3-phosphoglycerol (n-C18:0) + H2O → Glycerophosphoglycerol + H+ + octadecanoate (n-C18:0) | cytoplasm | 3.1.1.5 | ERR2230076.contigs.RAST.CDS.1563 | -
Lysophospholipase L1 (2-acylglycerophosphoglycerol, n-C18:1) | 1-Acyl-sn-glycero-3-phosphoglycerol (n-C18:1) + H2O → Glycerophosphoglycerol + H+ + octadecenoate (n-C18:1) | cytoplasm | 3.1.1.5 | ERR2230076.contigs.RAST.CDS.1563 | -
Lysophospholipase L2 (2-acylglycerophosphotidate, n-C12:0) | 2-dodecanoyl-sn-glycerol 3-phosphate + H2O → laurate + Glycerol 3-phosphate + 2 H+ | cytoplasm | 3.1.1.5 | ERR2230076.contigs.RAST.CDS.1563 | -
Lysophospholipase L2 (2-acylglycerophosphotidate, n-C14:0) | 2-tetradecanoyl-sn-glycerol 3-phosphate + H2O → Glycerol 3-phosphate + 2 H+ + tetradecanoate (n-C14:0) | cytoplasm | 3.1.1.5 | ERR2230076.contigs.RAST.CDS.1563 | -
Lysophospholipase L2 (2-acylglycerophosphotidate, n-C14:1) | 2-tetradec-7-enoyl-sn-glycerol 3-phosphate + H2O → Glycerol 3-phosphate + 2 H+ + tetradecenoate (n-C14:1) | cytoplasm | 3.1.1.5 | ERR2230076.contigs.RAST.CDS.1563 | -
Lysophospholipase L2 (2-acylglycerophosphotidate, n-C16:0) | 2-hexadecanoyl-sn-glycerol 3-phosphate + H2O → Glycerol 3-phosphate + 2 H+ + Hexadecanoate (n-C16:0) | cytoplasm | 3.1.1.5 | ERR2230076.contigs.RAST.CDS.1563 | -
Lysophospholipase L2 (2-acylglycerophosphotidate, n-C16:1) | 2-hexadec-9-enoyl-sn-glycerol 3-phosphate + H2O → Glycerol 3-phosphate + 2 H+ + Hexadecenoate (n-C16:1) | cytoplasm | 3.1.1.5 | ERR2230076.contigs.RAST.CDS.1563 | -
Lysophospholipase L2 (2-acylglycerophosphotidate, n-C18:0) | 2-octadecanoyl-sn-glycerol 3-phosphate + H2O → Glycerol 3-phosphate + 2 H+ + octadecanoate (n-C18:0) | cytoplasm | 3.1.1.5 | ERR2230076.contigs.RAST.CDS.1563 | -
Lysophospholipase L2 (2-acylglycerophosphotidate, n-C18:1) | 2-octadec-11-enoyl-sn-glycerol 3-phosphate + H2O → Glycerol 3-phosphate + 2 H+ + octadecenoate (n-C18:1) | cytoplasm | 3.1.1.5 | ERR2230076.contigs.RAST.CDS.1563 | -
Lysophospholipase L2 (2-acylglycerophosphoethanolamine, n-C12:0) | 2-Acyl-sn-glycero-3-phosphoethanolamine (n-C12:0) + H2O → laurate + sn-Glycero-3-phosphoethanolamine + H+ | cytoplasm | 3.1.1.5 | ERR2230076.contigs.RAST.CDS.1563 | -
Lysophospholipase L2 (2-acylglycerophosphoethanolamine, n-C14:0) | 2-Acyl-sn-glycero-3-phosphoethanolamine (n-C14:0) + H2O → sn-Glycero-3-phosphoethanolamine + H+ + tetradecanoate (n-C14:0) | cytoplasm | 3.1.1.5 | ERR2230076.contigs.RAST.CDS.1563 | -
Lysophospholipase L2 (2-acylglycerophosphoethanolamine, n-C14:1) | 2-Acyl-sn-glycero-3-phosphoethanolamine (n-C14:1) + H2O → sn-Glycero-3-phosphoethanolamine + H+ + tetradecenoate (n-C14:1) | cytoplasm | 3.1.1.5 | ERR2230076.contigs.RAST.CDS.1563 | -
Lysophospholipase L2 (2-acylglycerophosphoethanolamine, n-C16:0) | 2-Acyl-sn-glycero-3-phosphoethanolamine (n-C16:0) + H2O → sn-Glycero-3-phosphoethanolamine + H+ + Hexadecanoate (n-C16:0) | cytoplasm | 3.1.1.5 | ERR2230076.contigs.RAST.CDS.1563 | -
Lysophospholipase L2 (2-acylglycerophosphoethanolamine, n-C16:1) | 2-Acyl-sn-glycero-3-phosphoethanolamine (n-C16:1) + H2O → sn-Glycero-3-phosphoethanolamine + H+ + Hexadecenoate (n-C16:1) | cytoplasm | 3.1.1.5 | ERR2230076.contigs.RAST.CDS.1563 | -
Lysophospholipase L2 (2-acylglycerophosphoethanolamine, n-C18:0) | 2-Acyl-sn-glycero-3-phosphoethanolamine (n-C18:0) + H2O → sn-Glycero-3-phosphoethanolamine + H+ + octadecanoate (n-C18:0) | cytoplasm | 3.1.1.5 | ERR2230076.contigs.RAST.CDS.1563 | -
Lysophospholipase L2 (2-acylglycerophosphoethanolamine, n-C18:1) | 2-Acyl-sn-glycero-3-phosphoethanolamine (n-C18:1) + H2O → sn-Glycero-3-phosphoethanolamine + H+ + octadecenoate (n-C18:1) | cytoplasm | 3.1.1.5 | ERR2230076.contigs.RAST.CDS.1563 | -
Lysophospholipase L2 (2-acylglycerophosphoglycerol, n-C12:0) | 2-Acyl-sn-glycero-3-phosphoglycerol (n-C12:0) + H2O → laurate + Glycerophosphoglycerol + H+ | cytoplasm | 3.1.1.5 | ERR2230076.contigs.RAST.CDS.1563 | -
Lysophospholipase L2 (2-acylglycerophosphoglycerol, n-C14:0) | 2-Acyl-sn-glycero-3-phosphoglycerol (n-C14:0) + H2O → Glycerophosphoglycerol + H+ + tetradecanoate (n-C14:0) | cytoplasm | 3.1.1.5 | ERR2230076.contigs.RAST.CDS.1563 | -
Lysophospholipase L2 (2-acylglycerophosphoglycerol, n-C14:1) | 2-Acyl-sn-glycero-3-phosphoglycerol (n-C14:1) + H2O → Glycerophosphoglycerol + H+ + tetradecenoate (n-C14:1) | cytoplasm | 3.1.1.5 | ERR2230076.contigs.RAST.CDS.1563 | -
Lysophospholipase L2 (2-acylglycerophosphoglycerol, n-C16:0) | 2-Acyl-sn-glycero-3-phosphoglycerol (n-C16:0) + H2O → Glycerophosphoglycerol + H+ + Hexadecanoate (n-C16:0) | cytoplasm | 3.1.1.5 | ERR2230076.contigs.RAST.CDS.1563 | -
Lysophospholipase L2 (2-acylglycerophosphoglycerol, n-C16:1) | 2-Acyl-sn-glycero-3-phosphoglycerol (n-C16:1) + H2O → Glycerophosphoglycerol + H+ + Hexadecenoate (n-C16:1) | cytoplasm | 3.1.1.5 | ERR2230076.contigs.RAST.CDS.1563 | -
Lysophospholipase L2 (2-acylglycerophosphoglycerol, n-C18:0) | 2-Acyl-sn-glycero-3-phosphoglycerol (n-C18:0) + H2O → Glycerophosphoglycerol + H+ + octadecanoate (n-C18:0) | cytoplasm | 3.1.1.5 | ERR2230076.contigs.RAST.CDS.1563 | -
Lysophospholipase L2 (2-acylglycerophosphoglycerol, n-C18:1) | 2-Acyl-sn-glycero-3-phosphoglycerol (n-C18:1) + H2O → Glycerophosphoglycerol + H+ + octadecenoate (n-C18:1) | cytoplasm | 3.1.1.5 | ERR2230076.contigs.RAST.CDS.1563 | -